One subsystem of SRR9205976.asm1 (Gibbons-Lab/2021_microbiome_course_data), a genome-scale metabolic model of an organism or community that the file does not name: 8 reactions and 12 genes.
The model file names no subsystems; reactions are grouped by the subsystem or pathway that their identifiers have in BiGG, VMH, KEGG or MetaCyc, so a group may be only a fragment of its pathway.

- 3-Hydroxypropanal + H+ + Nicotinamide adenine dinucleotide - reduced <-> 1,3-Propanediol + Nicotinamide adenine dinucleotide in the cytosol. 1,3-propanediol dehydrogenase (EC 1.1.1.202), encoded by k141_38_212.
- Flavin adenine dinucleotide oxidized + Glycerol 3-phosphate <-> Dihydroxyacetone phosphate + Flavin adenine dinucleotide reduced in the cytosol. Glycerol-3-phosphate dehydrogenase (FAD) (EC 1.1.5.3, 1.1.99.5), encoded by k141_23_75.
- Butanoyl-CoA <-> Isobutyryl-CoA in the cytosol. Isobutyryl-CoA mutase (EC 5.4.99.13), encoded by k141_49_20.
- Myo-Inositol + Nicotinamide adenine dinucleotide -> 2-Inosose + H+ + Nicotinamide adenine dinucleotide - reduced in the cytosol. Inositol 2-dehydrogenase (EC 1.1.1.18), encoded by k141_25_230 or k141_25_232 or k141_5_79.
- Acetoacetate + Succinyl-CoA <-> Acetoacetyl-CoA + Succinate in the cytosol. 3-oxoacid CoA-transferase (Succinyl-CoA: acetoacetate) (EC 2.8.3.5), encoded by k141_28_4 or k141_47_88.
- 2 H+ [periplasm] + Menaquinone 8 [cytosol] + Succinate [cytosol] -> Fumarate [cytosol] + 2 H+ [cytosol] + Menaquinol 8 [cytosol]. Fumarate reductase / succinate dehydrogenase (irreversible) (periplasmic, membrane potential dissipating), encoded by k141_5_104 and k141_5_105 and k141_5_106.
- ATP + Phosphate + Pyruvate -> AMP + H+ + Phosphoenolpyruvate + Diphosphate in the cytosol. Pyruvate,phosphate dikinase. (EC 2.7.9.1), encoded by k141_7_2.
- Vinylacetyl-CoA <-> Crotonoyl-CoA in the cytosol. Vinylacetyl-CoA Delta-isomerase (EC 5.3.3.3), no gene assigned.

Genes: k141_38_212, k141_5_104, k141_5_105, k141_5_106, k141_23_75, k141_49_20, k141_25_230, k141_25_232, k141_5_79, k141_28_4, k141_47_88, k141_7_2

Subsystem: Central Metabolism